Histidine metabolism in Leptotrichia buccalis C-1013-b
Subsystem of KBase model GCF_000023905.1, a genome-scale metabolic model of Leptotrichia buccalis C-1013-b. It holds 10 reactions and 11 genes.
The model file names no subsystems; reactions are grouped by the subsystem or pathway that their identifiers have in BiGG, VMH, KEGG or MetaCyc, so a group may be only a fragment of its pathway.

1. 5-Amino-2-oxopentanoate:2-oxoglutarate aminotransferase, EC 2.6.1.9
   2-Oxoglutarate + L-histidinol-phosphate <=> L-Glutamate + imidazole acetol-phosphate  (cytosol)
   Genes: LEBU_RS06120

2. 1-(5-phospho-D-ribosyl)-ATP:diphosphate phospho-alpha-D-ribosyl-transferase, EC 2.4.2.17
   ATP + PRPP => PPi + H+ + Phosphoribosyl-ATP  (cytosol)
   Genes: LEBU_RS06140 or LEBU_RS06145

3. Phosphoribosyl-ATP pyrophosphohydrolase, EC 3.6.1.31
   H2O + Phosphoribosyl-ATP => PPi + 2 H+ + Phosphoribosyl-AMP  (cytosol)
   Genes: LEBU_RS06035

4. 1-(5-phospho-D-ribosyl)-AMP 1,6-hydrolase, EC 3.5.4.19
   H2O + Phosphoribosyl-AMP <=> phosphoribosylformiminoaicar-phosphate  (cytosol)
   Genes: LEBU_RS06035

5. N-(5'-Phospho-D-ribosylformimino)-5-amino-1- (5''-phospho-D-ribosyl)-4-imidazolecarboxamide ketol-isomerase, EC 5.3.1.16
   H+ + phosphoribosylformiminoaicar-phosphate <=> phosphoribulosylformimino-AICAR-phosphate  (cytosol)
   Genes: LEBU_RS06065

6. Imidazole-glycerol-3-phosphate synthase, EC 2.4.2.-, 4.1.3.-, 4.3.2.10
   L-Glutamine + phosphoribulosylformimino-AICAR-phosphate => L-Glutamate + 2 H+ + D-erythro-imidazol-glycerol-phosphate + AICAR  (cytosol)
   Genes: LEBU_RS06085 and LEBU_RS06060

7. D-erythro-1-(Imidazol-4-yl)glycerol 3-phosphate hydro-lyase, EC 4.2.1.19
   D-erythro-imidazol-glycerol-phosphate => H2O + imidazole acetol-phosphate  (cytosol)
   Genes: LEBU_RS06105

8. L-Histidinol-phosphate phosphohydrolase, EC 3.1.3.15
   H2O + L-histidinol-phosphate => Phosphate + L-Histidinol  (cytosol)
   Genes: LEBU_RS06025 and LEBU_RS08060

9. L-Histidinol:NAD+ oxidoreductase, EC 1.1.1.23
   NAD + L-Histidinol <=> NADH + H+ + L-Histidinal  (cytosol)
   Genes: LEBU_RS06135

10. L-Histidinal:NAD+ oxidoreductase, EC 1.1.1.23
   H2O + NAD + L-Histidinal => NADH + 2 H+ + L-Histidine  (cytosol)
   Genes: LEBU_RS06135

Genes: LEBU_RS06120, LEBU_RS06140, LEBU_RS06145, LEBU_RS06025, LEBU_RS08060, LEBU_RS06135, LEBU_RS06035, LEBU_RS06065, LEBU_RS06085, LEBU_RS06060, LEBU_RS06105